One subsystem of EMBL GEMs Pseudomonas stutzeri 28a24, a genome-scale metabolic model of Pseudomonas stutzeri 28a24: 3 reactions and 4 genes.
The model file names no subsystems; reactions are grouped by the subsystem or pathway that their identifiers have in BiGG, VMH, KEGG or MetaCyc, so a group may be only a fragment of its pathway.

- Aminoacetaldehyde + H2O + NAD+ -> Glycine + 2 H+ + NADH in the cytosol. Aminoacetaldehyde oxidation, encoded by WP_025240895.1.
- Adenosine 5'-phosphosulfate + Reduced thioredoxin -> AMP + 2 H+ + Sulfite + Oxidized thioredoxin in the cytosol. Adenosine 5'-phosphosulfate reductase; (EC 1.8.4.10), encoded by WP_025241424.1.
- 5 H+ + 3 NADPH + Sulfite -> 3 H2O + Hydrogen sulfide + 3 NADP+ in the cytosol. Sulfite reductase (NADPH2) (EC 1.8.1.2), encoded by WP_025241969.1 and WP_025242956.1.

Genes: WP_025240895.1, WP_025241424.1, WP_025241969.1, WP_025242956.1

Subsystem: Sulfur metabolism